S21_minglc_871_04-11-2021 (andreas-wagner-uzh/community-assembly-2022): Histidine metabolism
Organism: an organism or community that the file does not name
5 reactions.
The model file names no subsystems; reactions are grouped by the subsystem or pathway that their identifiers have in BiGG, VMH, KEGG or MetaCyc, so a group may be only a fragment of its pathway.

reaction | equation | compartment | EC | gene rule | PMID
R04874: rxn03328 | Imidazole pyruvate → CO2 + Imidazole acetaldehyde | cytosol | - | - | -
R02287: 5-Formiminotetrahydrofolate:L-glutamate N-formiminotransferase | L-Glutamate + 5-Formiminotetrahydrofolate ⇌ Tetrahydrofolate + N-Formimino-L-glutamate | cytosol | - | - | -
R02286: N-Formimino-L-glutamate iminohydrolase | H2O + N-Formimino-L-glutamate → NH3 + N-Formyl-L-glutamate | cytosol | - | - | -
R01167: L-Histidine carboxy-lyase | L-Histidine → CO2 + Histamine | cytosol | - | - | -
R00526: N-Formyl-L-aspartate amidohydrolase | H2O + N-Formyl-L-aspartate → L-Aspartate + for | cytosol | - | - | -